One subsystem of Lactobacillus reuteri mlc3 (Tjmoutinho/Lactobacillus), a genome-scale metabolic model of Limosilactobacillus reuteri subsp. pararodentium: 6 reactions and 3 genes.
The model file names no subsystems; reactions are grouped by the subsystem or pathway that their identifiers have in BiGG, VMH, KEGG or MetaCyc, so a group may be only a fragment of its pathway.

reaction | equation | compartment | EC | gene rule | PMID
(2S,3S)-3-hydroxy-2-methylbutanoyl-CoA:NAD+ oxidoreductase | NAD + 2-methyl-3-hydroxy-butyryl-CoA <=> NADH + H+ + 2-Methylacetoacetyl-CoA | cytosol | 1.1.1.178, 1.1.1.35 | 863369_._3_._peg_._432 or 863369_._3_._peg_._432 | -
acetyl-CoA:propanoyl-CoA 2-C-acetyltransferase | Acetyl-CoA + Propionyl-CoA <=> CoA + 2-Methylacetoacetyl-CoA | cytosol | 2.3.1.16, 2.3.1.9 | 863369_._3_._peg_._1152 | -
(2S)-alpha-Leucine 2,3-aminomutase | L-Leucine <=> L-beta-Leucine | cytosol | 5.4.3.7 | 863369_._3_._peg_._47 | -
(2S,3S)-3-Hydroxy-2-methylbutanoyl-CoA hydro-liase | 2-methyl-3-hydroxy-butyryl-CoA => H2O + Tiglyl-CoA | cytosol | 4.2.1.17 | - | -
(S)-3-Hydroxy-3-methylglutaryl-CoA hydro-lyase (trans-3-methylglutaconyl-CoA-forming) | HMG-CoA => H2O + 3-Methylglutaconyl-CoA | cytosol | 4.2.1.18 | - | -
3-Methylcrotonoyl-CoA:carbon-dioxide ligase (ADP-forming) | ADP + Phosphate + H+ + 3-Methylglutaconyl-CoA => ATP + H2CO3 + Dimethylacryloyl-CoA | cytosol | 6.4.1.4 | - | -

Subsystem: Valine, leucine and isoleucine degradation